One subsystem of BOFsensitivity_Pt (jdtibochab/sensitivityAnalysis), a genome-scale metabolic model of Phaeodactylum tricornutum CCAP 1055/1: 628 reactions and 32 genes (part 2 of 5).

132. 1-Octadecanoyl-sn-glycerol-3-phosphate O-acyltransferase (C16:0) (CoA Substrate)
   Palmitoyl-CoA (n-C16:0CoA) + 1-octadecanoyl-sn-glycerol 3-phosphate => CoA + 1-octadecanoyl-2-hexadecanoyl-sn-glycerol-3-phosphate  (cytosol)
   Genes: PHATRDRAFT_42446 [Phatr3_EG02461] or PHATRDRAFT_54974

133. Phosphatidate phosphatase (18:0/16:0)
   H2O + 1-octadecanoyl-2-hexadecanoyl-sn-glycerol-3-phosphate => Phosphate + 1,2-Diacyl-sn-glycerol(18:0/16:0)  (cytosol)
   Genes: PHATRDRAFT_43773 or PHATRDRAFT_39949 or PHATRDRAFT_40261

134. CDP-choline: diacylglycerol choline phosphotransferase (18:0/16:0)
   CDPcholine + 1,2-Diacyl-sn-glycerol(18:0/16:0) => H+ + CMP + Phosphatidylcholine(18:0/16:0)  (cytosol)
   Genes: PHATRDRAFT_37086 or PHATRDRAFT_33864

135. Diacylglycerol kinase(18:0/16:0)
   ATP + 1,2-Diacyl-sn-glycerol(18:0/16:0) => H+ + ADP + 1-octadecanoyl-2-hexadecanoyl-sn-glycerol-3-phosphate  (cytosol)
   Genes: PHATRDRAFT_14202

136. CDP-ethanolamine: diacylglycerol ethanolamine phosphotransferase (18:0/16:0)
   CDPethanolamine + 1,2-Diacyl-sn-glycerol(18:0/16:0) => H+ + CMP + Phosphatidylethanolamine(18:0/16:0)  (cytosol)
   Genes: PHATRDRAFT_37086 or PHATRDRAFT_33864

137. 1-Octadecanoyl-sn-glycerol-3-phosphate O-acyltransferase (C16:1(9Z)) (CoA Substrate)
   Hexadecenoyl-CoA (n-C16:1CoA) + 1-octadecanoyl-sn-glycerol 3-phosphate => CoA + 1-octadecanoyl-2-9-hexadecenoyl-sn-glycerol-3-phosphate  (cytosol)
   Genes: PHATRDRAFT_42446 [Phatr3_EG02461] or PHATRDRAFT_54974

138. Phosphatidate phosphatase (18:0/16:1(9Z))
   H2O + 1-octadecanoyl-2-9-hexadecenoyl-sn-glycerol-3-phosphate => Phosphate + 1,2-Diacyl-sn-glycerol(18:0/16:1(9Z))  (cytosol)
   Genes: PHATRDRAFT_43773 or PHATRDRAFT_39949 or PHATRDRAFT_40261

139. CDP-choline: diacylglycerol choline phosphotransferase (18:0/16:1(9Z))
   CDPcholine + 1,2-Diacyl-sn-glycerol(18:0/16:1(9Z)) => H+ + CMP + Phosphatidylcholine(18:0/16:1(9Z))  (cytosol)
   Genes: PHATRDRAFT_37086 or PHATRDRAFT_33864

140. Diacylglycerol kinase(18:0/16:1(9Z))
   ATP + 1,2-Diacyl-sn-glycerol(18:0/16:1(9Z)) => H+ + ADP + 1-octadecanoyl-2-9-hexadecenoyl-sn-glycerol-3-phosphate  (cytosol)
   Genes: PHATRDRAFT_14202

141. CDP-ethanolamine: diacylglycerol ethanolamine phosphotransferase (18:0/16:1(9Z))
   CDPethanolamine + 1,2-Diacyl-sn-glycerol(18:0/16:1(9Z)) => H+ + CMP + Phosphatidylethanolamine(18:0/16:1(9Z))  (cytosol)
   Genes: PHATRDRAFT_37086 or PHATRDRAFT_33864

142. 1-Octadecanoyl-sn-glycerol-3-phosphate O-acyltransferase (C18:0) (CoA Substrate)
   Octadecanoyl-coa + 1-octadecanoyl-sn-glycerol 3-phosphate => CoA + 1,2-dioctadecanoyl-sn-glycerol 3-phosphate  (cytosol)
   Genes: PHATRDRAFT_42446 [Phatr3_EG02461] or PHATRDRAFT_54974

143. Phosphatidate phosphatase (n-C18:0)
   H2O + 1,2-dioctadecanoyl-sn-glycerol 3-phosphate => Phosphate + 1,2-Diacyl-sn-glycerol (dioctadecanoyl, n-C18:0)  (cytosol)
   Genes: PHATRDRAFT_43773 or PHATRDRAFT_39949 or PHATRDRAFT_40261

144. CDP-choline: diacylglycerol choline phosphotransferase (18:0/18:0)
   CDPcholine + 1,2-Diacyl-sn-glycerol (dioctadecanoyl, n-C18:0) => H+ + CMP + Phosphatidylcholine(18:0/18:0)  (cytosol)
   Genes: PHATRDRAFT_37086 or PHATRDRAFT_33864

145. Diacylglycerol kinase (n-C18:0)
   ATP + 1,2-Diacyl-sn-glycerol (dioctadecanoyl, n-C18:0) => H+ + ADP + 1,2-dioctadecanoyl-sn-glycerol 3-phosphate  (cytosol)
   Genes: PHATRDRAFT_14202

146. CDP-ethanolamine: diacylglycerol ethanolamine phosphotransferase (18:0/18:0)
   CDPethanolamine + 1,2-Diacyl-sn-glycerol (dioctadecanoyl, n-C18:0) => H+ + CMP + Phosphatidylethanolamine (dioctadecanoyl, n-C18:0)  (cytosol)
   Genes: PHATRDRAFT_37086 or PHATRDRAFT_33864

147. 1-Octadecanoyl-sn-glycerol-3-phosphate O-acyltransferase (C18:1(9Z)) (CoA Substrate)
   Octadecenoyl-CoA (n-C18:1CoA) + 1-octadecanoyl-sn-glycerol 3-phosphate => CoA + 1-octadecanoyl,2-(9Z)-octadecenoyl-sn-glycerol 3-phosphate  (cytosol)
   Genes: PHATRDRAFT_42446 [Phatr3_EG02461] or PHATRDRAFT_54974

148. Phosphatidate phosphatase (18:0/18:1(9Z))
   H2O + 1-octadecanoyl,2-(9Z)-octadecenoyl-sn-glycerol 3-phosphate => Phosphate + 1,2-Diacyl-sn-glycerol (1-octadecanoyl,2-(9Z)-octadecenoyl, 18:0/18:1(9Z))  (cytosol)
   Genes: PHATRDRAFT_43773 or PHATRDRAFT_39949 or PHATRDRAFT_40261

149. CDP-choline: diacylglycerol choline phosphotransferase (18:0/18:1(9Z))
   CDPcholine + 1,2-Diacyl-sn-glycerol (1-octadecanoyl,2-(9Z)-octadecenoyl, 18:0/18:1(9Z)) => H+ + CMP + Phosphatidylcholine(18:0/18:1(9Z))  (cytosol)
   Genes: PHATRDRAFT_37086 or PHATRDRAFT_33864

150. Diacylglycerol kinase (18:0/18:1(9Z))
   ATP + 1,2-Diacyl-sn-glycerol (1-octadecanoyl,2-(9Z)-octadecenoyl, 18:0/18:1(9Z)) => H+ + ADP + 1-octadecanoyl,2-(9Z)-octadecenoyl-sn-glycerol 3-phosphate  (cytosol)
   Genes: PHATRDRAFT_14202

151. CDP-ethanolamine: diacylglycerol ethanolamine phosphotransferase (18:0/18:1(9Z))
   CDPethanolamine + 1,2-Diacyl-sn-glycerol (1-octadecanoyl,2-(9Z)-octadecenoyl, 18:0/18:1(9Z)) => H+ + CMP + Phosphatidylethanolamine (18:0/18:1(9Z))  (cytosol)
   Genes: PHATRDRAFT_37086 or PHATRDRAFT_33864

152. 1-Octadecanoyl-sn-glycerol-3-phosphate O-acyltransferase (C20:5(5Z,8Z,11Z,14Z,17Z)) (CoA Substrate)
   Timnodonyl coenzyme A + 1-octadecanoyl-sn-glycerol 3-phosphate => CoA + 1-octadecanoyl-2-5,8,11,14,17-eicosapentaenoyl-sn-glycerol-3-phosphate  (cytosol)
   Genes: PHATRDRAFT_42446 [Phatr3_EG02461] or PHATRDRAFT_54974

153. Phosphatidate phosphatase (18:0/20:5(5Z,8Z,11Z,14Z,17Z))
   H2O + 1-octadecanoyl-2-5,8,11,14,17-eicosapentaenoyl-sn-glycerol-3-phosphate => Phosphate + 1,2-Diacyl-sn-glycerol(18:0/20:5(5Z,8Z,11Z,14Z,17Z))  (cytosol)
   Genes: PHATRDRAFT_43773 or PHATRDRAFT_39949 or PHATRDRAFT_40261

154. CDP-choline: diacylglycerol choline phosphotransferase (18:0/20:5(5Z,8Z,11Z,14Z,17Z))
   CDPcholine + 1,2-Diacyl-sn-glycerol(18:0/20:5(5Z,8Z,11Z,14Z,17Z)) => H+ + CMP + Phosphatidylcholine(18:0/20:5(5Z,8Z,11Z,14Z,17Z))  (cytosol)
   Genes: PHATRDRAFT_37086 or PHATRDRAFT_33864

155. Diacylglycerol kinase(18:0/20:5(5Z,8Z,11Z,14Z,17Z))
   ATP + 1,2-Diacyl-sn-glycerol(18:0/20:5(5Z,8Z,11Z,14Z,17Z)) => H+ + ADP + 1-octadecanoyl-2-5,8,11,14,17-eicosapentaenoyl-sn-glycerol-3-phosphate  (cytosol)
   Genes: PHATRDRAFT_14202

156. CDP-ethanolamine: diacylglycerol ethanolamine phosphotransferase (18:0/20:5(5Z,8Z,11Z,14Z,17Z))
   CDPethanolamine + 1,2-Diacyl-sn-glycerol(18:0/20:5(5Z,8Z,11Z,14Z,17Z)) => H+ + CMP + Phosphatidylethanolamine(18:0/20:5(5Z,8Z,11Z,14Z,17Z))  (cytosol)
   Genes: PHATRDRAFT_37086 or PHATRDRAFT_33864

157. 1-Octadecanoyl-sn-glycerol-3-phosphate O-acyltransferase (C22:6(4Z,7Z,10Z,13Z,16Z,19Z)) (CoA Substrate)
   Cervonyl coenzyme A + 1-octadecanoyl-sn-glycerol 3-phosphate => CoA + 1-octadecanoyl-2-4,7,10,13,16,19-docosahexaenoyl-sn-glycerol-3-phosphate  (cytosol)
   Genes: PHATRDRAFT_42446 [Phatr3_EG02461] or PHATRDRAFT_54974

158. Phosphatidate phosphatase (18:0/22:6(4Z,7Z,10Z,13Z,16Z,19Z))
   H2O + 1-octadecanoyl-2-4,7,10,13,16,19-docosahexaenoyl-sn-glycerol-3-phosphate => Phosphate + 1,2-Diacyl-sn-glycerol(18:0/22:6(4Z,7Z,10Z,13Z,16Z,19Z))  (cytosol)
   Genes: PHATRDRAFT_43773 or PHATRDRAFT_39949 or PHATRDRAFT_40261

159. CDP-choline: diacylglycerol choline phosphotransferase (18:0/22:6(4Z,7Z,10Z,13Z,16Z,19Z))
   CDPcholine + 1,2-Diacyl-sn-glycerol(18:0/22:6(4Z,7Z,10Z,13Z,16Z,19Z)) => H+ + CMP + Phosphatidylcholine(18:0/22:6(4Z,7Z,10Z,13Z,16Z,19Z))  (cytosol)
   Genes: PHATRDRAFT_37086 or PHATRDRAFT_33864

160. Diacylglycerol kinase(18:0/22:6(4Z,7Z,10Z,13Z,16Z,19Z))
   ATP + 1,2-Diacyl-sn-glycerol(18:0/22:6(4Z,7Z,10Z,13Z,16Z,19Z)) => H+ + ADP + 1-octadecanoyl-2-4,7,10,13,16,19-docosahexaenoyl-sn-glycerol-3-phosphate  (cytosol)
   Genes: PHATRDRAFT_14202

161. CDP-ethanolamine: diacylglycerol ethanolamine phosphotransferase (18:0/22:6(4Z,7Z,10Z,13Z,16Z,19Z))
   CDPethanolamine + 1,2-Diacyl-sn-glycerol(18:0/22:6(4Z,7Z,10Z,13Z,16Z,19Z)) => H+ + CMP + Phosphatidylethanolamine(18:0/22:6(4Z,7Z,10Z,13Z,16Z,19Z))  (cytosol)
   Genes: PHATRDRAFT_37086 or PHATRDRAFT_33864

162. Glycerol-3-phosphate: acyl-coa acyltransferase C18:1(9Z)
   Octadecenoyl-CoA (n-C18:1CoA) + Glycerol 3-phosphate => CoA + 1-octadec-9-enoyl-sn-glycerol 3-phosphate  (cytosol)
   Genes: GPT1 [PHATRDRAFT_54709]

163. 1-9-Octadecenoyl-sn-glycerol-3-phosphate O-acyltransferase (C14:0) (CoA Substrate)
   Tetradecanoyl-CoA (n-C14:0CoA) + 1-octadec-9-enoyl-sn-glycerol 3-phosphate => CoA + 1-9-octadecenoyl-2-tetradecanoyl-sn-glycerol-3-phosphate  (cytosol)
   Genes: PHATRDRAFT_42446 [Phatr3_EG02461] or PHATRDRAFT_54974

164. Phosphatidate phosphatase (18:1(9Z)/14:0)
   H2O + 1-9-octadecenoyl-2-tetradecanoyl-sn-glycerol-3-phosphate => Phosphate + 1,2-Diacyl-sn-glycerol(18:1(9Z)/14:0)  (cytosol)
   Genes: PHATRDRAFT_43773 or PHATRDRAFT_39949 or PHATRDRAFT_40261

165. CDP-choline: diacylglycerol choline phosphotransferase (18:1(9Z)/14:0)
   CDPcholine + 1,2-Diacyl-sn-glycerol(18:1(9Z)/14:0) => H+ + CMP + Phosphatidylcholine(18:1(9Z)/14:0)  (cytosol)
   Genes: PHATRDRAFT_37086 or PHATRDRAFT_33864

166. Diacylglycerol kinase(18:1(9Z)/14:0)
   ATP + 1,2-Diacyl-sn-glycerol(18:1(9Z)/14:0) => H+ + ADP + 1-9-octadecenoyl-2-tetradecanoyl-sn-glycerol-3-phosphate  (cytosol)
   Genes: PHATRDRAFT_14202

167. CDP-ethanolamine: diacylglycerol ethanolamine phosphotransferase (18:1(9Z)/14:0)
   CDPethanolamine + 1,2-Diacyl-sn-glycerol(18:1(9Z)/14:0) => H+ + CMP + Phosphatidylethanolamine(18:1(9Z)/14:0)  (cytosol)
   Genes: PHATRDRAFT_37086 or PHATRDRAFT_33864

168. 1-octadec-9-enoyl-sn-glycerol 3-phosphateO-acyltransferase (n-C16:0) (CoA substrate)
   Palmitoyl-CoA (n-C16:0CoA) + 1-octadec-9-enoyl-sn-glycerol 3-phosphate => CoA + 1-(9Z)-octadecenoyl,2-hexadecanoyl-sn-glycerol 3-phosphate  (cytosol)
   Genes: PHATRDRAFT_42446 [Phatr3_EG02461] or PHATRDRAFT_54974

169. Phosphatidate phosphatase(18:1(9Z)/16:0)
   H2O + 1-(9Z)-octadecenoyl,2-hexadecanoyl-sn-glycerol 3-phosphate => Phosphate + 1,2-Diacyl-sn-glycerol (1-(9Z)-octadecenoyl,2-hexadecanoyl, 18:1(9Z)/16:0)  (cytosol)
   Genes: PHATRDRAFT_43773 or PHATRDRAFT_39949 or PHATRDRAFT_40261

170. CDP-choline: diacylglycerol choline phosphotransferase (18:1(9Z)/16:0)
   CDPcholine + 1,2-Diacyl-sn-glycerol (1-(9Z)-octadecenoyl,2-hexadecanoyl, 18:1(9Z)/16:0) => H+ + CMP + Phosphatidylcholine(18:1(9Z)/16:0)  (cytosol)
   Genes: PHATRDRAFT_37086 or PHATRDRAFT_33864

171. Diacylglycerol kinase(18:1(9Z)/16:0)
   ATP + 1,2-Diacyl-sn-glycerol (1-(9Z)-octadecenoyl,2-hexadecanoyl, 18:1(9Z)/16:0) => H+ + ADP + 1-(9Z)-octadecenoyl,2-hexadecanoyl-sn-glycerol 3-phosphate  (cytosol)
   Genes: PHATRDRAFT_14202

172. CDP-ethanolamine: diacylglycerol ethanolamine phosphotransferase (18:1(9Z)/16:0)
   CDPethanolamine + 1,2-Diacyl-sn-glycerol (1-(9Z)-octadecenoyl,2-hexadecanoyl, 18:1(9Z)/16:0) => H+ + CMP + Phosphatidylethanolamine(18:1(9Z)/16:0)  (cytosol)
   Genes: PHATRDRAFT_37086 or PHATRDRAFT_33864

173. 1-9-Octadecenoyl-sn-glycerol-3-phosphate O-acyltransferase (C16:1(9Z)) (CoA Substrate)
   Hexadecenoyl-CoA (n-C16:1CoA) + 1-octadec-9-enoyl-sn-glycerol 3-phosphate => CoA + 1-(9Z)-octadecenoyl,2-(9Z)-hexadecenoyl-sn-glycerol 3-phosphate  (cytosol)
   Genes: PHATRDRAFT_42446 [Phatr3_EG02461] or PHATRDRAFT_54974

174. Phosphatidate phosphatase(18:1(9Z)/16:1(9Z))
   H2O + 1-(9Z)-octadecenoyl,2-(9Z)-hexadecenoyl-sn-glycerol 3-phosphate => Phosphate + 1,2-Diacyl-sn-glycerol (1-(9Z)-octadecenoyl,2-(9Z)-hexadecenoyl, 18:1(9Z)/16:1(9Z))  (cytosol)
   Genes: PHATRDRAFT_43773 or PHATRDRAFT_39949 or PHATRDRAFT_40261

175. CDP-choline: diacylglycerol choline phosphotransferase (18:1(9Z)/16:1(9Z))
   CDPcholine + 1,2-Diacyl-sn-glycerol (1-(9Z)-octadecenoyl,2-(9Z)-hexadecenoyl, 18:1(9Z)/16:1(9Z)) => H+ + CMP + Phosphatidylcholine(18:1(9Z)/16:1(9Z))  (cytosol)
   Genes: PHATRDRAFT_37086 or PHATRDRAFT_33864

176. Diacylglycerol kinase(18:1(9Z)/16:1(9Z))
   ATP + 1,2-Diacyl-sn-glycerol (1-(9Z)-octadecenoyl,2-(9Z)-hexadecenoyl, 18:1(9Z)/16:1(9Z)) => H+ + ADP + 1-(9Z)-octadecenoyl,2-(9Z)-hexadecenoyl-sn-glycerol 3-phosphate  (cytosol)
   Genes: PHATRDRAFT_14202

177. CDP-ethanolamine: diacylglycerol ethanolamine phosphotransferase (18:1(9Z)/16:1(9Z))
   CDPethanolamine + 1,2-Diacyl-sn-glycerol (1-(9Z)-octadecenoyl,2-(9Z)-hexadecenoyl, 18:1(9Z)/16:1(9Z)) => H+ + CMP + Phosphatidylethanolamine(18:1(9Z)/16:1(9Z))  (cytosol)
   Genes: PHATRDRAFT_37086 or PHATRDRAFT_33864

178. 1-9-Octadecenoyl-sn-glycerol-3-phosphate O-acyltransferase (C18:0) (CoA Substrate)
   Octadecanoyl-coa + 1-octadec-9-enoyl-sn-glycerol 3-phosphate => CoA + 1-9-octadecenoyl-2-octadecanoyl-sn-glycerol-3-phosphate  (cytosol)
   Genes: PHATRDRAFT_42446 [Phatr3_EG02461] or PHATRDRAFT_54974

179. Phosphatidate phosphatase (18:1(9Z)/18:0)
   H2O + 1-9-octadecenoyl-2-octadecanoyl-sn-glycerol-3-phosphate => Phosphate + 1,2-Diacyl-sn-glycerol(18:1(9Z)/18:0)  (cytosol)
   Genes: PHATRDRAFT_43773 or PHATRDRAFT_39949 or PHATRDRAFT_40261

180. CDP-choline: diacylglycerol choline phosphotransferase (18:1(9Z)/18:0)
   CDPcholine + 1,2-Diacyl-sn-glycerol(18:1(9Z)/18:0) => H+ + CMP + Phosphatidylcholine(18:1(9Z)/18:0)  (cytosol)
   Genes: PHATRDRAFT_37086 or PHATRDRAFT_33864

181. Diacylglycerol kinase(18:1(9Z)/18:0)
   ATP + 1,2-Diacyl-sn-glycerol(18:1(9Z)/18:0) => H+ + ADP + 1-9-octadecenoyl-2-octadecanoyl-sn-glycerol-3-phosphate  (cytosol)
   Genes: PHATRDRAFT_14202

182. CDP-ethanolamine: diacylglycerol ethanolamine phosphotransferase (18:1(9Z)/18:0)
   CDPethanolamine + 1,2-Diacyl-sn-glycerol(18:1(9Z)/18:0) => H+ + CMP + Phosphatidylethanolamine(18:1(9Z)/18:0)  (cytosol)
   Genes: PHATRDRAFT_37086 or PHATRDRAFT_33864

183. 1-9-Octadecenoyl-sn-glycerol-3-phosphate O-acyltransferase (C18:1(9Z)) (CoA Substrate)
   Octadecenoyl-CoA (n-C18:1CoA) + 1-octadec-9-enoyl-sn-glycerol 3-phosphate => CoA + 1,2-dioctadec-9-enoyl-sn-glycerol 3-phosphate  (cytosol)
   Genes: PHATRDRAFT_42446 [Phatr3_EG02461] or PHATRDRAFT_54974

184. Phosphatidate phosphatase (n-C18 1)
   H2O + 1,2-dioctadec-9-enoyl-sn-glycerol 3-phosphate => Phosphate + 1,2-Diacyl-sn-glycerol (dioctadec-9-enoyl, n-C18 1)  (cytosol)
   Genes: PHATRDRAFT_43773 or PHATRDRAFT_39949 or PHATRDRAFT_40261

185. CDP-choline: diacylglycerol choline phosphotransferase (18:1(9Z)/18:1(9Z))
   CDPcholine + 1,2-Diacyl-sn-glycerol (dioctadec-9-enoyl, n-C18 1) => H+ + CMP + Phosphatidylcholine(18:1(9Z)/18:1(9Z))  (cytosol)
   Genes: PHATRDRAFT_37086 or PHATRDRAFT_33864

186. Diacylglycerol kinase(18:1(9Z)/18:1(9Z))
   ATP + 1,2-Diacyl-sn-glycerol (dioctadec-9-enoyl, n-C18 1) => H+ + ADP + 1,2-dioctadec-9-enoyl-sn-glycerol 3-phosphate  (cytosol)
   Genes: PHATRDRAFT_14202

187. CDP-ethanolamine: diacylglycerol ethanolamine phosphotransferase (18:1(9Z)/18:1(9Z))
   CDPethanolamine + 1,2-Diacyl-sn-glycerol (dioctadec-9-enoyl, n-C18 1) => H+ + CMP + Phosphatidylethanolamine(18:1(9Z)/18:1(9Z))  (cytosol)
   Genes: PHATRDRAFT_37086 or PHATRDRAFT_33864

188. 1-9-Octadecenoyl-sn-glycerol-3-phosphate O-acyltransferase (C20:5(5Z,8Z,11Z,14Z,17Z)) (CoA Substrate)
   Timnodonyl coenzyme A + 1-octadec-9-enoyl-sn-glycerol 3-phosphate => CoA + 1-9-octadecenoyl-2-5,8,11,14,17-eicosapentaenoyl-sn-glycerol-3-phosphate  (cytosol)
   Genes: PHATRDRAFT_42446 [Phatr3_EG02461] or PHATRDRAFT_54974

189. Phosphatidate phosphatase (18:1(9Z)/20:5(5Z,8Z,11Z,14Z,17Z))
   H2O + 1-9-octadecenoyl-2-5,8,11,14,17-eicosapentaenoyl-sn-glycerol-3-phosphate => Phosphate + 1,2-Diacyl-sn-glycerol(18:1(9Z)/20:5(5Z,8Z,11Z,14Z,17Z))  (cytosol)
   Genes: PHATRDRAFT_43773 or PHATRDRAFT_39949 or PHATRDRAFT_40261

190. CDP-choline: diacylglycerol choline phosphotransferase (18:1(9Z)/20:5(5Z,8Z,11Z,14Z,17Z))
   CDPcholine + 1,2-Diacyl-sn-glycerol(18:1(9Z)/20:5(5Z,8Z,11Z,14Z,17Z)) => H+ + CMP + Phosphatidylcholine(18:1(9Z)/20:5(5Z,8Z,11Z,14Z,17Z))  (cytosol)
   Genes: PHATRDRAFT_37086 or PHATRDRAFT_33864

191. Diacylglycerol kinase(18:1(9Z)/20:5(5Z,8Z,11Z,14Z,17Z))
   ATP + 1,2-Diacyl-sn-glycerol(18:1(9Z)/20:5(5Z,8Z,11Z,14Z,17Z)) => H+ + ADP + 1-9-octadecenoyl-2-5,8,11,14,17-eicosapentaenoyl-sn-glycerol-3-phosphate  (cytosol)
   Genes: PHATRDRAFT_14202

192. CDP-ethanolamine: diacylglycerol ethanolamine phosphotransferase (18:1(9Z)/20:5(5Z,8Z,11Z,14Z,17Z))
   CDPethanolamine + 1,2-Diacyl-sn-glycerol(18:1(9Z)/20:5(5Z,8Z,11Z,14Z,17Z)) => H+ + CMP + Phosphatidylethanolamine(18:1(9Z)/20:5(5Z,8Z,11Z,14Z,17Z))  (cytosol)
   Genes: PHATRDRAFT_37086 or PHATRDRAFT_33864

193. 1-9-Octadecenoyl-sn-glycerol-3-phosphate O-acyltransferase (C22:6(4Z,7Z,10Z,13Z,16Z,19Z)) (CoA Substrate)
   Cervonyl coenzyme A + 1-octadec-9-enoyl-sn-glycerol 3-phosphate => CoA + 1-9-octadecenoyl-2-4,7,10,13,16,19-docosahexaenoyl-sn-glycerol-3-phosphate  (cytosol)
   Genes: PHATRDRAFT_42446 [Phatr3_EG02461] or PHATRDRAFT_54974

194. Phosphatidate phosphatase (18:1(9Z)/22:6(4Z,7Z,10Z,13Z,16Z,19Z))
   H2O + 1-9-octadecenoyl-2-4,7,10,13,16,19-docosahexaenoyl-sn-glycerol-3-phosphate => Phosphate + 1,2-Diacyl-sn-glycerol(18:1(9Z)/22:6(4Z,7Z,10Z,13Z,16Z,19Z))  (cytosol)
   Genes: PHATRDRAFT_43773 or PHATRDRAFT_39949 or PHATRDRAFT_40261

195. CDP-choline: diacylglycerol choline phosphotransferase (18:1(9Z)/22:6(4Z,7Z,10Z,13Z,16Z,19Z))
   CDPcholine + 1,2-Diacyl-sn-glycerol(18:1(9Z)/22:6(4Z,7Z,10Z,13Z,16Z,19Z)) => H+ + CMP + Phosphatidylcholine(18:1(9Z)/22:6(4Z,7Z,10Z,13Z,16Z,19Z))  (cytosol)
   Genes: PHATRDRAFT_37086 or PHATRDRAFT_33864

196. Diacylglycerol kinase(18:1(9Z)/22:6(4Z,7Z,10Z,13Z,16Z,19Z))
   ATP + 1,2-Diacyl-sn-glycerol(18:1(9Z)/22:6(4Z,7Z,10Z,13Z,16Z,19Z)) => H+ + ADP + 1-9-octadecenoyl-2-4,7,10,13,16,19-docosahexaenoyl-sn-glycerol-3-phosphate  (cytosol)
   Genes: PHATRDRAFT_14202

197. CDP-ethanolamine: diacylglycerol ethanolamine phosphotransferase (18:1(9Z)/22:6(4Z,7Z,10Z,13Z,16Z,19Z))
   CDPethanolamine + 1,2-Diacyl-sn-glycerol(18:1(9Z)/22:6(4Z,7Z,10Z,13Z,16Z,19Z)) => H+ + CMP + Phosphatidylethanolamine(18:1(9Z)/22:6(4Z,7Z,10Z,13Z,16Z,19Z))  (cytosol)
   Genes: PHATRDRAFT_37086 or PHATRDRAFT_33864

198. Glycerol-3-phosphate: acyl-coa acyltransferase C20:5(5Z,8Z,11Z,14Z,17Z)
   Glycerol 3-phosphate + Timnodonyl coenzyme A => CoA + 1-(5Z,8Z,11Z,14Z,17Z)-Eicosapentaenoyl-sn-glycerol-3-phosphate  (cytosol)
   Genes: GPT1 [PHATRDRAFT_54709]

199. 1-5,8,11,14,17-Icosapentaenoyl-sn-glycerol-3-phosphate O-acyltransferase (C14:0) (CoA Substrate)
   Tetradecanoyl-CoA (n-C14:0CoA) + 1-(5Z,8Z,11Z,14Z,17Z)-Eicosapentaenoyl-sn-glycerol-3-phosphate => CoA + 1-5,8,11,14,17-eicosapentaenoyl-2-tetradecanoyl-sn-glycerol-3-phosphate  (cytosol)
   Genes: PHATRDRAFT_42446 [Phatr3_EG02461] or PHATRDRAFT_54974

200. Phosphatidate phosphatase (20:5(5Z,8Z,11Z,14Z,17Z)/14:0)
   H2O + 1-5,8,11,14,17-eicosapentaenoyl-2-tetradecanoyl-sn-glycerol-3-phosphate => Phosphate + 1,2-Diacyl-sn-glycerol(20:5(5Z,8Z,11Z,14Z,17Z)/14:0)  (cytosol)
   Genes: PHATRDRAFT_43773 or PHATRDRAFT_39949 or PHATRDRAFT_40261

201. CDP-choline: diacylglycerol choline phosphotransferase (20:5(5Z,8Z,11Z,14Z,17Z)/14:0)
   CDPcholine + 1,2-Diacyl-sn-glycerol(20:5(5Z,8Z,11Z,14Z,17Z)/14:0) => H+ + CMP + Phosphatidylcholine(20:5(5Z,8Z,11Z,14Z,17Z)/14:0)  (cytosol)
   Genes: PHATRDRAFT_37086 or PHATRDRAFT_33864

202. Diacylglycerol kinase(20:5(5Z,8Z,11Z,14Z,17Z)/14:0)
   ATP + 1,2-Diacyl-sn-glycerol(20:5(5Z,8Z,11Z,14Z,17Z)/14:0) => H+ + ADP + 1-5,8,11,14,17-eicosapentaenoyl-2-tetradecanoyl-sn-glycerol-3-phosphate  (cytosol)
   Genes: PHATRDRAFT_14202

203. CDP-ethanolamine: diacylglycerol ethanolamine phosphotransferase (20:5(5Z,8Z,11Z,14Z,17Z)/14:0)
   CDPethanolamine + 1,2-Diacyl-sn-glycerol(20:5(5Z,8Z,11Z,14Z,17Z)/14:0) => H+ + CMP + Phosphatidylethanolamine(20:5(5Z,8Z,11Z,14Z,17Z)/14:0)  (cytosol)
   Genes: PHATRDRAFT_37086 or PHATRDRAFT_33864

204. 1-5,8,11,14,17-Icosapentaenoyl-sn-glycerol-3-phosphate O-acyltransferase (C16:0) (CoA Substrate)
   Palmitoyl-CoA (n-C16:0CoA) + 1-(5Z,8Z,11Z,14Z,17Z)-Eicosapentaenoyl-sn-glycerol-3-phosphate => CoA + 1-5,8,11,14,17-eicosapentaenoyl-2-hexadecanoyl-sn-glycerol-3-phosphate  (cytosol)
   Genes: PHATRDRAFT_42446 [Phatr3_EG02461] or PHATRDRAFT_54974

205. Phosphatidate phosphatase (20:5(5Z,8Z,11Z,14Z,17Z)/16:0)
   H2O + 1-5,8,11,14,17-eicosapentaenoyl-2-hexadecanoyl-sn-glycerol-3-phosphate => Phosphate + 1,2-Diacyl-sn-glycerol(20:5(5Z,8Z,11Z,14Z,17Z)/16:0)  (cytosol)
   Genes: PHATRDRAFT_43773 or PHATRDRAFT_39949 or PHATRDRAFT_40261

206. CDP-choline: diacylglycerol choline phosphotransferase (20:5(5Z,8Z,11Z,14Z,17Z)/16:0)
   CDPcholine + 1,2-Diacyl-sn-glycerol(20:5(5Z,8Z,11Z,14Z,17Z)/16:0) => H+ + CMP + Phosphatidylcholine(20:5(5Z,8Z,11Z,14Z,17Z)/16:0)  (cytosol)
   Genes: PHATRDRAFT_37086 or PHATRDRAFT_33864

207. Diacylglycerol kinase(20:5(5Z,8Z,11Z,14Z,17Z)/16:0)
   ATP + 1,2-Diacyl-sn-glycerol(20:5(5Z,8Z,11Z,14Z,17Z)/16:0) => H+ + ADP + 1-5,8,11,14,17-eicosapentaenoyl-2-hexadecanoyl-sn-glycerol-3-phosphate  (cytosol)
   Genes: PHATRDRAFT_14202

208. CDP-diacylglycerol synthase(20:5(5Z,8Z,11Z,14Z,17Z)/16:0)
   H+ + CTP + 1-5,8,11,14,17-eicosapentaenoyl-2-hexadecanoyl-sn-glycerol-3-phosphate => Diphosphate + CDP-1,2-diacyl-sn-glycerol(20:5(5Z,8Z,11Z,14Z,17Z)/16:0)  (cytosol)
   Genes: PHATRDRAFT_draft559 or PHATRDRAFT_47250

209. CDP-diacylglycerol: myo-inositol 3-phosphatidyl transferase (20:5(5Z,8Z,11Z,14Z,17Z)/16:0)
   Myo-Inositol + CDP-1,2-diacyl-sn-glycerol(20:5(5Z,8Z,11Z,14Z,17Z)/16:0) => H+ + CMP + Phosphatidylinositol(20:5(5Z,8Z,11Z,14Z,17Z)/16:0)  (cytosol)
   Genes: PHATRDRAFT_43010

210. CDP-ethanolamine: diacylglycerol ethanolamine phosphotransferase (20:5(5Z,8Z,11Z,14Z,17Z)/16:0)
   CDPethanolamine + 1,2-Diacyl-sn-glycerol(20:5(5Z,8Z,11Z,14Z,17Z)/16:0) => H+ + CMP + Phosphatidylethanolamine(20:5(5Z,8Z,11Z,14Z,17Z)/16:0)  (cytosol)
   Genes: PHATRDRAFT_37086 or PHATRDRAFT_33864

211. 1-5,8,11,14,17-Icosapentaenoyl-sn-glycerol-3-phosphate O-acyltransferase (C16:1(9Z)) (CoA Substrate)
   Hexadecenoyl-CoA (n-C16:1CoA) + 1-(5Z,8Z,11Z,14Z,17Z)-Eicosapentaenoyl-sn-glycerol-3-phosphate => CoA + 1-5,8,11,14,17-eicosapentaenoyl-2-9-hexadecenoyl-sn-glycerol-3-phosphate  (cytosol)
   Genes: PHATRDRAFT_42446 [Phatr3_EG02461] or PHATRDRAFT_54974

212. Phosphatidate phosphatase (20:5(5Z,8Z,11Z,14Z,17Z)/16:1(9Z))
   H2O + 1-5,8,11,14,17-eicosapentaenoyl-2-9-hexadecenoyl-sn-glycerol-3-phosphate => Phosphate + 1,2-Diacyl-sn-glycerol(20:5(5Z,8Z,11Z,14Z,17Z)/16:1(9Z))  (cytosol)
   Genes: PHATRDRAFT_43773 or PHATRDRAFT_39949 or PHATRDRAFT_40261

213. CDP-choline: diacylglycerol choline phosphotransferase (20:5(5Z,8Z,11Z,14Z,17Z)/16:1(9Z))
   CDPcholine + 1,2-Diacyl-sn-glycerol(20:5(5Z,8Z,11Z,14Z,17Z)/16:1(9Z)) => H+ + CMP + Phosphatidylcholine(20:5(5Z,8Z,11Z,14Z,17Z)/16:1(9Z))  (cytosol)
   Genes: PHATRDRAFT_37086 or PHATRDRAFT_33864

214. Diacylglycerol kinase(20:5(5Z,8Z,11Z,14Z,17Z)/16:1(9Z))
   ATP + 1,2-Diacyl-sn-glycerol(20:5(5Z,8Z,11Z,14Z,17Z)/16:1(9Z)) => H+ + ADP + 1-5,8,11,14,17-eicosapentaenoyl-2-9-hexadecenoyl-sn-glycerol-3-phosphate  (cytosol)
   Genes: PHATRDRAFT_14202

215. CDP-diacylglycerol synthase(20:5(5Z,8Z,11Z,14Z,17Z)/16:1(9Z))
   H+ + CTP + 1-5,8,11,14,17-eicosapentaenoyl-2-9-hexadecenoyl-sn-glycerol-3-phosphate => Diphosphate + CDP-1,2-diacyl-sn-glycerol(20:5(5Z,8Z,11Z,14Z,17Z)/16:1(9Z))  (cytosol)
   Genes: PHATRDRAFT_draft559 or PHATRDRAFT_47250

216. CDP-diacylglycerol: myo-inositol 3-phosphatidyl transferase (20:5(5Z,8Z,11Z,14Z,17Z)/16:1(9Z))
   Myo-Inositol + CDP-1,2-diacyl-sn-glycerol(20:5(5Z,8Z,11Z,14Z,17Z)/16:1(9Z)) => H+ + CMP + Phosphatidylinositol(20:5(5Z,8Z,11Z,14Z,17Z)/16:1(9Z))  (cytosol)
   Genes: PHATRDRAFT_43010

217. CDP-ethanolamine: diacylglycerol ethanolamine phosphotransferase (20:5(5Z,8Z,11Z,14Z,17Z)/16:1(9Z))
   CDPethanolamine + 1,2-Diacyl-sn-glycerol(20:5(5Z,8Z,11Z,14Z,17Z)/16:1(9Z)) => H+ + CMP + Phosphatidylethanolamine(20:5(5Z,8Z,11Z,14Z,17Z)/16:1(9Z))  (cytosol)
   Genes: PHATRDRAFT_37086 or PHATRDRAFT_33864

218. 1-5,8,11,14,17-Icosapentaenoyl-sn-glycerol-3-phosphate O-acyltransferase (C18:0) (CoA Substrate)
   Octadecanoyl-coa + 1-(5Z,8Z,11Z,14Z,17Z)-Eicosapentaenoyl-sn-glycerol-3-phosphate => CoA + 1-5,8,11,14,17-eicosapentaenoyl-2-octadecanoyl-sn-glycerol-3-phosphate  (cytosol)
   Genes: PHATRDRAFT_42446 [Phatr3_EG02461] or PHATRDRAFT_54974

219. Phosphatidate phosphatase (20:5(5Z,8Z,11Z,14Z,17Z)/18:0)
   H2O + 1-5,8,11,14,17-eicosapentaenoyl-2-octadecanoyl-sn-glycerol-3-phosphate => Phosphate + 1,2-Diacyl-sn-glycerol(20:5(5Z,8Z,11Z,14Z,17Z)/18:0)  (cytosol)
   Genes: PHATRDRAFT_43773 or PHATRDRAFT_39949 or PHATRDRAFT_40261

220. CDP-choline: diacylglycerol choline phosphotransferase (20:5(5Z,8Z,11Z,14Z,17Z)/18:0)
   CDPcholine + 1,2-Diacyl-sn-glycerol(20:5(5Z,8Z,11Z,14Z,17Z)/18:0) => H+ + CMP + Phosphatidylcholine(20:5(5Z,8Z,11Z,14Z,17Z)/18:0)  (cytosol)
   Genes: PHATRDRAFT_37086 or PHATRDRAFT_33864

221. Diacylglycerol kinase(20:5(5Z,8Z,11Z,14Z,17Z)/18:0)
   ATP + 1,2-Diacyl-sn-glycerol(20:5(5Z,8Z,11Z,14Z,17Z)/18:0) => H+ + ADP + 1-5,8,11,14,17-eicosapentaenoyl-2-octadecanoyl-sn-glycerol-3-phosphate  (cytosol)
   Genes: PHATRDRAFT_14202

222. CDP-ethanolamine: diacylglycerol ethanolamine phosphotransferase (20:5(5Z,8Z,11Z,14Z,17Z)/18:0)
   CDPethanolamine + 1,2-Diacyl-sn-glycerol(20:5(5Z,8Z,11Z,14Z,17Z)/18:0) => H+ + CMP + Phosphatidylethanolamine(20:5(5Z,8Z,11Z,14Z,17Z)/18:0)  (cytosol)
   Genes: PHATRDRAFT_37086 or PHATRDRAFT_33864

223. 1-5,8,11,14,17-Icosapentaenoyl-sn-glycerol-3-phosphate O-acyltransferase (C18:1(9Z)) (CoA Substrate)
   Octadecenoyl-CoA (n-C18:1CoA) + 1-(5Z,8Z,11Z,14Z,17Z)-Eicosapentaenoyl-sn-glycerol-3-phosphate => CoA + 1-5,8,11,14,17-eicosapentaenoyl-2-9-octadecenoyl-sn-glycerol-3-phosphate  (cytosol)
   Genes: PHATRDRAFT_42446 [Phatr3_EG02461] or PHATRDRAFT_54974

224. Phosphatidate phosphatase (20:5(5Z,8Z,11Z,14Z,17Z)/18:1(9Z))
   H2O + 1-5,8,11,14,17-eicosapentaenoyl-2-9-octadecenoyl-sn-glycerol-3-phosphate => Phosphate + 1,2-Diacyl-sn-glycerol(20:5(5Z,8Z,11Z,14Z,17Z)/18:1(9Z))  (cytosol)
   Genes: PHATRDRAFT_43773 or PHATRDRAFT_39949 or PHATRDRAFT_40261

225. CDP-choline: diacylglycerol choline phosphotransferase (20:5(5Z,8Z,11Z,14Z,17Z)/18:1(9Z))
   CDPcholine + 1,2-Diacyl-sn-glycerol(20:5(5Z,8Z,11Z,14Z,17Z)/18:1(9Z)) => H+ + CMP + Phosphatidylcholine(20:5(5Z,8Z,11Z,14Z,17Z)/18:1(9Z))  (cytosol)
   Genes: PHATRDRAFT_37086 or PHATRDRAFT_33864

226. Diacylglycerol kinase(20:5(5Z,8Z,11Z,14Z,17Z)/18:1(9Z))
   ATP + 1,2-Diacyl-sn-glycerol(20:5(5Z,8Z,11Z,14Z,17Z)/18:1(9Z)) => H+ + ADP + 1-5,8,11,14,17-eicosapentaenoyl-2-9-octadecenoyl-sn-glycerol-3-phosphate  (cytosol)
   Genes: PHATRDRAFT_14202

227. CDP-ethanolamine: diacylglycerol ethanolamine phosphotransferase (20:5(5Z,8Z,11Z,14Z,17Z)/18:1(9Z))
   CDPethanolamine + 1,2-Diacyl-sn-glycerol(20:5(5Z,8Z,11Z,14Z,17Z)/18:1(9Z)) => H+ + CMP + Phosphatidylethanolamine(20:5(5Z,8Z,11Z,14Z,17Z)/18:1(9Z))  (cytosol)
   Genes: PHATRDRAFT_37086 or PHATRDRAFT_33864

228. 1-5,8,11,14,17-Icosapentaenoyl-sn-glycerol-3-phosphate O-acyltransferase (C20:5(5Z,8Z,11Z,14Z,17Z)) (CoA Substrate)
   Timnodonyl coenzyme A + 1-(5Z,8Z,11Z,14Z,17Z)-Eicosapentaenoyl-sn-glycerol-3-phosphate => CoA + 1-5,8,11,14,17-eicosapentaenoyl-2-5,8,11,14,17-eicosapentaenoyl-sn-glycerol-3-phosphate  (cytosol)
   Genes: PHATRDRAFT_42446 [Phatr3_EG02461] or PHATRDRAFT_54974

229. Phosphatidate phosphatase (20:5(5Z,8Z,11Z,14Z,17Z)/20:5(5Z,8Z,11Z,14Z,17Z))
   H2O + 1-5,8,11,14,17-eicosapentaenoyl-2-5,8,11,14,17-eicosapentaenoyl-sn-glycerol-3-phosphate => Phosphate + 1,2-Diacyl-sn-glycerol(20:5(5Z,8Z,11Z,14Z,17Z)/20:5(5Z,8Z,11Z,14Z,17Z))  (cytosol)
   Genes: PHATRDRAFT_43773 or PHATRDRAFT_39949 or PHATRDRAFT_40261

230. CDP-choline: diacylglycerol choline phosphotransferase (20:5(5Z,8Z,11Z,14Z,17Z)/20:5(5Z,8Z,11Z,14Z,17Z))
   CDPcholine + 1,2-Diacyl-sn-glycerol(20:5(5Z,8Z,11Z,14Z,17Z)/20:5(5Z,8Z,11Z,14Z,17Z)) => H+ + CMP + Phosphatidylcholine(20:5(5Z,8Z,11Z,14Z,17Z)/20:5(5Z,8Z,11Z,14Z,17Z))  (cytosol)
   Genes: PHATRDRAFT_37086 or PHATRDRAFT_33864

231. Diacylglycerol kinase(20:5(5Z,8Z,11Z,14Z,17Z)/20:5(5Z,8Z,11Z,14Z,17Z))
   ATP + 1,2-Diacyl-sn-glycerol(20:5(5Z,8Z,11Z,14Z,17Z)/20:5(5Z,8Z,11Z,14Z,17Z)) => H+ + ADP + 1-5,8,11,14,17-eicosapentaenoyl-2-5,8,11,14,17-eicosapentaenoyl-sn-glycerol-3-phosphate  (cytosol)
   Genes: PHATRDRAFT_14202

232. CDP-diacylglycerol synthase(20:5(5Z,8Z,11Z,14Z,17Z)/20:5(5Z,8Z,11Z,14Z,17Z))
   H+ + CTP + 1-5,8,11,14,17-eicosapentaenoyl-2-5,8,11,14,17-eicosapentaenoyl-sn-glycerol-3-phosphate => Diphosphate + CDP-1,2-diacyl-sn-glycerol(20:5(5Z,8Z,11Z,14Z,17Z)/20:5(5Z,8Z,11Z,14Z,17Z))  (cytosol)
   Genes: PHATRDRAFT_draft559 or PHATRDRAFT_47250

233. CDP-diacylglycerol: myo-inositol 3-phosphatidyl transferase (20:5(5Z,8Z,11Z,14Z,17Z)/20:5(5Z,8Z,11Z,14Z,17Z))
   Myo-Inositol + CDP-1,2-diacyl-sn-glycerol(20:5(5Z,8Z,11Z,14Z,17Z)/20:5(5Z,8Z,11Z,14Z,17Z)) => H+ + CMP + Phosphatidylinositol(20:5(5Z,8Z,11Z,14Z,17Z)/20:5(5Z,8Z,11Z,14Z,17Z))  (cytosol)
   Genes: PHATRDRAFT_43010

234. CDP-ethanolamine: diacylglycerol ethanolamine phosphotransferase (20:5(5Z,8Z,11Z,14Z,17Z)/20:5(5Z,8Z,11Z,14Z,17Z))
   CDPethanolamine + 1,2-Diacyl-sn-glycerol(20:5(5Z,8Z,11Z,14Z,17Z)/20:5(5Z,8Z,11Z,14Z,17Z)) => H+ + CMP + Phosphatidylethanolamine(20:5(5Z,8Z,11Z,14Z,17Z)/20:5(5Z,8Z,11Z,14Z,17Z))  (cytosol)
   Genes: PHATRDRAFT_37086 or PHATRDRAFT_33864

235. 1-5,8,11,14,17-Icosapentaenoyl-sn-glycerol-3-phosphate O-acyltransferase (C22:6(4Z,7Z,10Z,13Z,16Z,19Z)) (CoA Substrate)
   Cervonyl coenzyme A + 1-(5Z,8Z,11Z,14Z,17Z)-Eicosapentaenoyl-sn-glycerol-3-phosphate => CoA + 1-5,8,11,14,17-eicosapentaenoyl-2-4,7,10,13,16,19-docosahexaenoyl-sn-glycerol-3-phosphate  (cytosol)
   Genes: PHATRDRAFT_42446 [Phatr3_EG02461] or PHATRDRAFT_54974

236. Phosphatidate phosphatase (20:5(5Z,8Z,11Z,14Z,17Z)/22:6(4Z,7Z,10Z,13Z,16Z,19Z))
   H2O + 1-5,8,11,14,17-eicosapentaenoyl-2-4,7,10,13,16,19-docosahexaenoyl-sn-glycerol-3-phosphate => Phosphate + 1,2-Diacyl-sn-glycerol(20:5(5Z,8Z,11Z,14Z,17Z)/22:6(4Z,7Z,10Z,13Z,16Z,19Z))  (cytosol)
   Genes: PHATRDRAFT_43773 or PHATRDRAFT_39949 or PHATRDRAFT_40261

237. CDP-choline: diacylglycerol choline phosphotransferase (20:5(5Z,8Z,11Z,14Z,17Z)/22:6(4Z,7Z,10Z,13Z,16Z,19Z))
   CDPcholine + 1,2-Diacyl-sn-glycerol(20:5(5Z,8Z,11Z,14Z,17Z)/22:6(4Z,7Z,10Z,13Z,16Z,19Z)) => H+ + CMP + Phosphatidylcholine(20:5(5Z,8Z,11Z,14Z,17Z)/22:6(4Z,7Z,10Z,13Z,16Z,19Z))  (cytosol)
   Genes: PHATRDRAFT_37086 or PHATRDRAFT_33864

238. Diacylglycerol kinase(20:5(5Z,8Z,11Z,14Z,17Z)/22:6(4Z,7Z,10Z,13Z,16Z,19Z))
   ATP + 1,2-Diacyl-sn-glycerol(20:5(5Z,8Z,11Z,14Z,17Z)/22:6(4Z,7Z,10Z,13Z,16Z,19Z)) => H+ + ADP + 1-5,8,11,14,17-eicosapentaenoyl-2-4,7,10,13,16,19-docosahexaenoyl-sn-glycerol-3-phosphate  (cytosol)
   Genes: PHATRDRAFT_14202

239. CDP-ethanolamine: diacylglycerol ethanolamine phosphotransferase (20:5(5Z,8Z,11Z,14Z,17Z)/22:6(4Z,7Z,10Z,13Z,16Z,19Z))
   CDPethanolamine + 1,2-Diacyl-sn-glycerol(20:5(5Z,8Z,11Z,14Z,17Z)/22:6(4Z,7Z,10Z,13Z,16Z,19Z)) => H+ + CMP + Phosphatidylethanolamine(20:5(5Z,8Z,11Z,14Z,17Z)/22:6(4Z,7Z,10Z,13Z,16Z,19Z))  (cytosol)
   Genes: PHATRDRAFT_37086 or PHATRDRAFT_33864

240. Glycerol-3-phosphate: acyl-coa acyltransferase C22:6(4Z,7Z,10Z,13Z,16Z,19Z)
   Glycerol 3-phosphate + Cervonyl coenzyme A => CoA + 1-4,7,10,13,16,19-Docosahexaenoyl-sn-glycerol-3-phosphate  (cytosol)
   Genes: GPT1 [PHATRDRAFT_54709]

241. 1-4,7,10,13,16,19-Docosahexaenoyl-sn-glycerol-3-phosphate O-acyltransferase (C14:0) (CoA Substrate)
   Tetradecanoyl-CoA (n-C14:0CoA) + 1-4,7,10,13,16,19-Docosahexaenoyl-sn-glycerol-3-phosphate => CoA + 1-4,7,10,13,16,19-docosahexaenoyl-2-tetradecanoyl-sn-glycerol-3-phosphate  (cytosol)
   Genes: PHATRDRAFT_42446 [Phatr3_EG02461] or PHATRDRAFT_54974

242. Phosphatidate phosphatase (22:6(4Z,7Z,10Z,13Z,16Z,19Z)/14:0)
   H2O + 1-4,7,10,13,16,19-docosahexaenoyl-2-tetradecanoyl-sn-glycerol-3-phosphate => Phosphate + 1,2-Diacyl-sn-glycerol(22:6(4Z,7Z,10Z,13Z,16Z,19Z)/14:0)  (cytosol)
   Genes: PHATRDRAFT_43773 or PHATRDRAFT_39949 or PHATRDRAFT_40261

243. CDP-choline: diacylglycerol choline phosphotransferase (22:6(4Z,7Z,10Z,13Z,16Z,19Z)/14:0)
   CDPcholine + 1,2-Diacyl-sn-glycerol(22:6(4Z,7Z,10Z,13Z,16Z,19Z)/14:0) => H+ + CMP + Phosphatidylcholine(22:6(4Z,7Z,10Z,13Z,16Z,19Z)/14:0)  (cytosol)
   Genes: PHATRDRAFT_37086 or PHATRDRAFT_33864

244. Diacylglycerol kinase(22:6(4Z,7Z,10Z,13Z,16Z,19Z)/14:0)
   ATP + 1,2-Diacyl-sn-glycerol(22:6(4Z,7Z,10Z,13Z,16Z,19Z)/14:0) => H+ + ADP + 1-4,7,10,13,16,19-docosahexaenoyl-2-tetradecanoyl-sn-glycerol-3-phosphate  (cytosol)
   Genes: PHATRDRAFT_14202

245. CDP-ethanolamine: diacylglycerol ethanolamine phosphotransferase (22:6(4Z,7Z,10Z,13Z,16Z,19Z)/14:0)
   CDPethanolamine + 1,2-Diacyl-sn-glycerol(22:6(4Z,7Z,10Z,13Z,16Z,19Z)/14:0) => H+ + CMP + Phosphatidylethanolamine(22:6(4Z,7Z,10Z,13Z,16Z,19Z)/14:0)  (cytosol)
   Genes: PHATRDRAFT_37086 or PHATRDRAFT_33864

246. 1-4,7,10,13,16,19-Docosahexaenoyl-sn-glycerol-3-phosphate O-acyltransferase (C16:0) (CoA Substrate)
   Palmitoyl-CoA (n-C16:0CoA) + 1-4,7,10,13,16,19-Docosahexaenoyl-sn-glycerol-3-phosphate => CoA + 1-4,7,10,13,16,19-docosahexaenoyl-2-hexadecanoyl-sn-glycerol-3-phosphate  (cytosol)
   Genes: PHATRDRAFT_42446 [Phatr3_EG02461] or PHATRDRAFT_54974

247. Phosphatidate phosphatase (22:6(4Z,7Z,10Z,13Z,16Z,19Z)/16:0)
   H2O + 1-4,7,10,13,16,19-docosahexaenoyl-2-hexadecanoyl-sn-glycerol-3-phosphate => Phosphate + 1,2-Diacyl-sn-glycerol(22:6(4Z,7Z,10Z,13Z,16Z,19Z)/16:0)  (cytosol)
   Genes: PHATRDRAFT_43773 or PHATRDRAFT_39949 or PHATRDRAFT_40261

248. CDP-choline: diacylglycerol choline phosphotransferase (22:6(4Z,7Z,10Z,13Z,16Z,19Z)/16:0)
   CDPcholine + 1,2-Diacyl-sn-glycerol(22:6(4Z,7Z,10Z,13Z,16Z,19Z)/16:0) => H+ + CMP + Phosphatidylcholine(22:6(4Z,7Z,10Z,13Z,16Z,19Z)/16:0)  (cytosol)
   Genes: PHATRDRAFT_37086 or PHATRDRAFT_33864

Subsystem: Phosphoglycerolipid metabolism